One subsystem of iCZ870_CGXII (zhangxinyuya/ecCZ870), a genome-scale metabolic model of an organism or community that the file does not name: 5 reactions and 6 genes.
The model file names no subsystems; reactions are grouped by the subsystem or pathway that their identifiers have in BiGG, VMH, KEGG or MetaCyc, so a group may be only a fragment of its pathway.

- H2O + Dichloromethane => Formaldehyde + 2 H+ + 2 Cl- in the cytosol. dichloromethane chloride-lyase (adding H2O; chloride-hydrolysing; formaldehyde-forming) (EC 4.5.1.3), encoded by CEY17_RS01805. KEGG R00603.
- H2O + NAD + Formaldehyde => NADH + Formate + 2 H+ in the cytosol. Formaldehyde:NAD+ oxidoreductase(doi: 10.1128/AEM.02705-13) (EC 1.2.1.46), encoded by CEY17_RS14235. Rhea 16425; KEGG R00604; MetaNetX MNXR95732.
- H2O + NAD + 2-Chloroethanal => NADH + 2 H+ + Chloroacetic acid in the cytosol. Chloroacetaldehyde:NAD+ oxidoreductase (EC 1.2.1.-), encoded by CEY17_RS03050 or CEY17_RS13620. KEGG R05286.
- NAD + trans-3-Chloro-2-propene-1-ol <=> NADH + H+ + 3-Chloroallyl aldehyde in the cytosol. trans-3-Chloro-2-propene-1-ol:NAD+ oxidoreductase (EC 1.1.1.1), encoded by adhP [CEY17_RS14290] or fudC [CEY17_RS01905]. KEGG R05233.
- NAD + cis-3-Chloro-2-propene-1-ol <=> NADH + H+ + cis-3-Chloroallyl aldehyde in the cytosol. cis-3-Chloro-2-propene-1-ol:NAD+ oxidoreductase (EC 1.1.1.1), encoded by fudC [CEY17_RS01905] or adhP [CEY17_RS14290]. KEGG R05234.

Subsystem: Chloroalkane and chloroalkene degradation